Metabolic pathways - Kutzneria sp. CA-103260 (part 3 of 12)
KEGG pathway kut01100
Organism: Kutzneria sp. CA-103260 (Prokaryotes > Bacteria > Actinomycetota > Kutzneria)
Genes are placed on KEGG's reference pathway by orthology. The organism may not use every step.

Tryptophan metabolism, tryptophan => kynurenine => 2-aminomuconate (module M00038, complete in this genome):
2) L-Formylkynurenine <=> L-Kynurenine. Reaction R01959 (kynB), as in step 2 of module M00912.
3) L-Kynurenine <=> 3-Hydroxy-L-kynurenine. Reaction R01960 (JJ691_28990), as in step 3 of module M00912.
4) 3-Hydroxy-L-kynurenine <=> 3-Hydroxyanthranilate. Reaction R02668 (kynU), as in step 4 of module M00912.
5) 3-Hydroxyanthranilate <=> 2-Amino-3-carboxymuconate semialdehyde. Reaction R02665 (nbaC), as in step 5 of module M00912.
6) 2-Amino-3-carboxymuconate semialdehyde <=> 2-Aminomuconate semialdehyde. 2-Amino-3-carboxymuconate semialdehyde <=> 2-Aminomuconate semialdehyde + CO2 (R04323, EC 4.1.1.45). Catalysed by aminocarboxymuconate-semialdehyde decarboxylase: JJ691_102170, JJ691_14980, JJ691_37160.
7) 2-Aminomuconate semialdehyde <=> 2-Aminomuconate. 2-Aminomuconate semialdehyde + NAD+ + H2O <=> 2-Aminomuconate + H+ + NADH (R03889, EC 1.2.1.32). Catalysed by aminomuconate-semialdehyde/2-hydroxymuconate-6-semialdehyde dehydrogenase: JJ691_12070, JJ691_23980, JJ691_37130, JJ691_54090.

Glyoxylate cycle (module M00012, complete in this genome):
1) Acetyl-CoA + Oxaloacetate <=> Citrate. Reaction R00351 (gltA_1, gltA_2, gltA_3, JJ691_99880, JJ691_99890), as in step 1 of module M00009.
2) Citrate <=> cis-Aconitate. Reaction R01325 (acnA_2, acnA_1), as in step 2 of module M00009.
3) cis-Aconitate <=> Isocitrate. Reaction R01900 (acnA_2, acnA_1), as in step 2 of module M00009.
4) Isocitrate <=> Glyoxylate. Isocitrate <=> Succinate + Glyoxylate (R00479, EC 4.1.3.1). Catalysed by isocitrate/methylisocitrate lyase: aceA (JJ691_47250).
5) Acetyl-CoA + Glyoxylate <=> (S)-Malate. (S)-Malate + CoA <=> Acetyl-CoA + H2O + Glyoxylate (R00472, EC 2.3.3.9). Catalysed by malate synthase: aceB_1 (JJ691_02150), aceB_2 (JJ691_47240). Alternatively: L-Malyl-CoA <=> Acetyl-CoA + Glyoxylate (R00473, EC 4.1.3.24). Catalysed by malyl-CoA/(S)-citramalyl-CoA lyase: citE_1 (JJ691_99900). Then: L-Malyl-CoA + H2O <=> (S)-Malate + CoA (R10612). No gene is listed for this reaction.
6) (S)-Malate <=> Oxaloacetate. Reaction R00342 (JJ691_85600), as in step 10 of module M00009.

Trans-cinnamate degradation, trans-cinnamate => acetyl-CoA (module M00545, complete in this genome):
1) trans-Cinnamate <=> cis-3-(3-Carboxyethenyl)-3,5-cyclohexadiene-1,2-diol. trans-Cinnamate + Oxygen + NADH + H+ <=> cis-3-(3-Carboxyethenyl)-3,5-cyclohexadiene-1,2-diol + NAD+ (R06783, EC 1.14.12.19). Catalysed by 3-phenylpropionate/trans-cinnamate dioxygenase ferredoxin reductase component: JJ691_09230, JJ691_10530, JJ691_52790; 3-phenylpropionate/trans-cinnamate dioxygenase ferredoxin component: hcaC (JJ691_09220), JJ691_39570.
2) cis-3-(3-Carboxyethenyl)-3,5-cyclohexadiene-1,2-diol <=> trans-2,3-Dihydroxycinnamate. Reaction R06785. No gene is listed for this step.
3) From the substrate of step 1: trans-Cinnamate <=> trans-3-Hydroxycinnamate. Reaction R06781. No gene is listed for this step.
4) trans-3-Hydroxycinnamate <=> trans-2,3-Dihydroxycinnamate. trans-3-Hydroxycinnamate + Oxygen + NADH + H+ <=> trans-2,3-Dihydroxycinnamate + H2O + NAD+ (R06787, EC 1.14.13.127). Catalysed by 3-(3-hydroxy-phenyl)propionate hydroxylase: mhpA_1 (JJ691_12410), mhpA_2 (JJ691_13750), mhpA_7 (JJ691_24950), mhpA_9 (JJ691_37200), JJ691_63960.
5) trans-2,3-Dihydroxycinnamate <=> 2-Hydroxy-6-ketononatrienedioate. trans-2,3-Dihydroxycinnamate + Oxygen <=> 2-Hydroxy-6-ketononatrienedioate (R06788, EC 1.13.11.16). Catalysed by 2,3-dihydroxyphenylpropionate 1,2-dioxygenase: mhpB_1 (JJ691_41790).
6) 2-Hydroxy-6-ketononatrienedioate <=> 2-Hydroxy-2,4-pentadienoate. 2-Hydroxy-6-ketononatrienedioate + H2O <=> 2-Hydroxy-2,4-pentadienoate + Fumarate (R06789, EC 3.7.1.14). Catalysed by 2-hydroxy-6-oxonona-2,4-dienedioate hydrolase: mhpC_3 (JJ691_41800).
7) 2-Hydroxy-2,4-pentadienoate <=> 4-Hydroxy-2-oxopentanoate. 2-Hydroxy-2,4-pentadienoate + H2O <=> 4-Hydroxy-2-oxopentanoate (R02601, EC 4.2.1.80). Catalysed by 2-keto-4-pentenoate hydratase: JJ691_07870, JJ691_102220, JJ691_11990.
8) 4-Hydroxy-2-oxopentanoate <=> Acetaldehyde. Acetaldehyde + Pyruvate <=> 4-Hydroxy-2-oxopentanoate (R00750, EC 4.1.3.39). Catalysed by 4-hydroxy 2-oxovalerate aldolase: JJ691_07890, JJ691_11970, dmpG (JJ691_97930).
9) Acetaldehyde <=> Acetyl-CoA. Acetaldehyde + CoA + NAD+ <=> Acetyl-CoA + NADH + H+ (R00228, EC 1.2.1.10). Catalysed by acetaldehyde dehydrogenase: JJ691_07880, JJ691_11980.

UDP-MurNAc biosynthesis, Fru-6P => UDP-MurNAc (module M00995, complete in this genome):
1) D-Fructose 6-phosphate <=> D-Glucosamine 6-phosphate. L-Glutamine + D-Fructose 6-phosphate <=> L-Glutamate + D-Glucosamine 6-phosphate (R00768, EC 2.6.1.16). Catalysed by glutamine---fructose-6-phosphate transaminase (isomerizing): JJ691_38390, glmD (JJ691_73190), glmS_1 (JJ691_81520), glmS_2 (JJ691_84680).
2) D-Glucosamine 6-phosphate <=> alpha-D-Glucosamine 1-phosphate. alpha-D-Glucosamine 1-phosphate <=> D-Glucosamine 6-phosphate (R02060, EC 5.4.2.10). Catalysed by phosphoglucosamine mutase: glmM (JJ691_84630).
3) alpha-D-Glucosamine 1-phosphate <=> N-Acetyl-alpha-D-glucosamine 1-phosphate. Acetyl-CoA + alpha-D-Glucosamine 1-phosphate <=> CoA + N-Acetyl-alpha-D-glucosamine 1-phosphate (R05332, EC 2.3.1.157). Catalysed by bifunctional UDP-N-acetylglucosamine pyrophosphorylase / glucosamine-1-phosphate N-acetyltransferase: glmU (JJ691_69760).
4) N-Acetyl-alpha-D-glucosamine 1-phosphate <=> UDP-N-acetyl-alpha-D-glucosamine. UTP + N-Acetyl-alpha-D-glucosamine 1-phosphate <=> Diphosphate + UDP-N-acetyl-alpha-D-glucosamine (R00416, EC 2.7.7.23). Catalysed by bifunctional UDP-N-acetylglucosamine pyrophosphorylase / glucosamine-1-phosphate N-acetyltransferase: glmU.
5) UDP-N-acetyl-alpha-D-glucosamine <=> UDP-N-acetyl-3-(1-carboxyvinyl)-D-glucosamine. Phosphoenolpyruvate + UDP-N-acetyl-alpha-D-glucosamine <=> UDP-N-acetyl-3-(1-carboxyvinyl)-D-glucosamine + Orthophosphate (R00660, EC 2.5.1.7). Catalysed by UDP-N-acetylglucosamine 1-carboxyvinyltransferase: murA (JJ691_90030).
6) UDP-N-acetyl-3-(1-carboxyvinyl)-D-glucosamine <=> UDP-N-acetylmuramate. UDP-N-acetylmuramate + NAD+ <=> UDP-N-acetyl-3-(1-carboxyvinyl)-D-glucosamine + NADH + H+ (R03191, EC 1.3.1.98). Catalysed by UDP-N-acetylmuramate dehydrogenase: murB (JJ691_82010). Alternatively: UDP-N-acetylmuramate + NADP+ <=> UDP-N-acetyl-3-(1-carboxyvinyl)-D-glucosamine + NADPH + H+ (R03192, EC 1.3.1.98). Catalysed by UDP-N-acetylmuramate dehydrogenase: murB.

Ornithine biosynthesis, glutamate => ornithine (module M00028, complete in this genome):
1) L-Glutamate <=> N-Acetyl-L-glutamate. Acetyl-CoA + L-Glutamate <=> CoA + N-Acetyl-L-glutamate (R00259, EC 2.3.1.1). Catalysed by amino-acid N-acetyltransferase: JJ691_94270; glutamate N-acetyltransferase / amino-acid N-acetyltransferase: argJ (JJ691_103800); N-acetylglutamate synthase: JJ691_68460.
2) N-Acetyl-L-glutamate <=> N-Acetyl-L-glutamate 5-phosphate. ATP + N-Acetyl-L-glutamate <=> ADP + N-Acetyl-L-glutamate 5-phosphate (R02649, EC 2.7.2.8). Catalysed by acetylglutamate kinase: argB (JJ691_103810).
3) N-Acetyl-L-glutamate 5-phosphate <=> N-Acetyl-L-glutamate 5-semialdehyde. N-Acetyl-L-glutamate 5-semialdehyde + Orthophosphate + NADP+ <=> N-Acetyl-L-glutamate 5-phosphate + NADPH + H+ (R03443, EC 1.2.1.38). Catalysed by N-acetyl-gamma-glutamyl-phosphate reductase: argC (JJ691_103790).
4) N-Acetyl-L-glutamate 5-semialdehyde <=> N-Acetylornithine. N-Acetylornithine + 2-Oxoglutarate <=> N-Acetyl-L-glutamate 5-semialdehyde + L-Glutamate (R02283, EC 2.6.1.11). Catalysed by acetylornithine/N-succinyldiaminopimelate aminotransferase: argD_4.
5) N-Acetylornithine <=> L-Ornithine. N-Acetylornithine + H2O <=> Acetate + L-Ornithine (R00669, EC 3.5.1.16). Catalysed by acetylornithine deacetylase: JJ691_34370. Alternatively: N-Acetylornithine + L-Glutamate <=> L-Ornithine + N-Acetyl-L-glutamate (R02282, EC 2.3.1.35). Catalysed by glutamate N-acetyltransferase / amino-acid N-acetyltransferase: argJ.

NAD biosynthesis, aspartate => quinolinate => NAD (module M00115, complete in this genome):
1) L-Aspartate <=> Iminoaspartate. L-Aspartate + Oxygen <=> Iminoaspartate + Hydrogen peroxide (R00481, EC 1.4.3.16). Catalysed by L-aspartate oxidase: nadB (JJ691_95250).
2) Iminoaspartate <=> Quinolinate. Quinolinate + 2 H2O + Orthophosphate <=> Iminoaspartate + Glycerone phosphate (R04292, EC 2.5.1.72). Catalysed by quinolinate synthase: nadA (JJ691_95240).
3) Quinolinate <=> Nicotinate D-ribonucleotide. Reaction R03348 (nadC), as in step 7 of module M00912.
4) Nicotinate D-ribonucleotide <=> Deamino-NAD+. Reaction R03005 (nadD), as in step 8 of module M00912.
5) Deamino-NAD+ <=> NAD+. Reaction R00189 (nadE), as in step 9 of module M00912. Alternatively: Reaction R00257 (JJ691_67040), as in step 9 of module M00912.

Lycopene biosynthesis, geranylgeranyl-PP => lycopene (module M00097, complete in this genome):
1) Geranylgeranyl diphosphate <=> Prephytoene diphosphate. 2 Geranylgeranyl diphosphate <=> Diphosphate + Prephytoene diphosphate (R02065, EC 2.5.1.32). Catalysed by 15-cis-phytoene synthase: JJ691_01440, hpnD (JJ691_03850), crtB (JJ691_54660).
2) Prephytoene diphosphate <=> 15-cis-Phytoene. Prephytoene diphosphate <=> Diphosphate + 15-cis-Phytoene (R04218, EC 2.5.1.32). Catalysed by 15-cis-phytoene synthase: JJ691_01440, hpnD, crtB.
3) 15-cis-Phytoene <=> 15,9'-dicis-Phytofluene. Reaction R09653. No gene is listed for this step.
4) 15,9'-dicis-Phytofluene <=> 9,15,9'-tricis-zeta-Carotene. Reaction R09654. No gene is listed for this step.
5) 9,15,9'-tricis-zeta-Carotene <=> 9,9'-dicis-zeta-Carotene. Reaction R09655. No gene is listed for this step.
6) 9,9'-dicis-zeta-Carotene <=> 7,9,9'-tricis-Neurosporene. Reaction R09656. No gene is listed for this step.
7) 7,9,9'-tricis-Neurosporene <=> 7,9,7',9'-tetracis-Lycopene. Reaction R09658. No gene is listed for this step.
8) 7,9,7',9'-tetracis-Lycopene <=> Lycopene. Reaction R07512. No gene is listed for this step.
9) From the product of step 2: 15-cis-Phytoene <=> all-trans-Phytofluene. 15-cis-Phytoene + Acceptor <=> all-trans-Phytofluene + Reduced acceptor (R09692, EC 1.3.99.28, 1.3.99.29, 1.3.99.31). Catalysed by phytoene desaturase: JJ691_98620.
10) all-trans-Phytofluene <=> all-trans-zeta-Carotene. all-trans-Phytofluene + Acceptor <=> all-trans-zeta-Carotene + Reduced acceptor (R04787, EC 1.3.99.28, 1.3.99.29, 1.3.99.31). Catalysed by phytoene desaturase: JJ691_98620.
11) all-trans-zeta-Carotene <=> all-trans-Neurosporene. all-trans-zeta-Carotene + Reduced acceptor + Oxygen <=> all-trans-Neurosporene + 2 H2O + Acceptor (R04798, EC 1.3.99.26, 1.3.99.28, 1.3.99.31). Catalysed by phytoene desaturase: JJ691_98620.
12) all-trans-Neurosporene <=> Lycopene. all-trans-Neurosporene + Reduced acceptor + Oxygen <=> Lycopene + Acceptor + 2 H2O (R04800, EC 1.3.99.26, 1.3.99.31). Catalysed by phytoene desaturase: JJ691_98620.

Purine degradation, xanthine => urea (module M00546, complete in this genome):
1) Xanthine <=> Urate. Xanthine + NAD+ + H2O <=> Urate + NADH + H+ (R02103, EC 1.17.1.4). Catalysed by xanthine dehydrogenase YagR molybdenum-binding subunit: JJ691_06620, JJ691_40210; xanthine dehydrogenase YagS FAD-binding subunit: JJ691_06610, JJ691_40220; xanthine dehydrogenase YagT iron-sulfur-binding subunit: JJ691_06600, JJ691_40230.
2) Urate <=> 5-Hydroxyisourate. Urate + Oxygen + H2O <=> 5-Hydroxyisourate + Hydrogen peroxide (R02106, EC 1.7.3.3). Catalysed by urate oxidase: JJ691_27640.
3) 5-Hydroxyisourate <=> 5-Hydroxy-2-oxo-4-ureido-2,5-dihydro-1H-imidazole-5-carboxylate. 5-Hydroxyisourate + H2O <=> 5-Hydroxy-2-oxo-4-ureido-2,5-dihydro-1H-imidazole-5-carboxylate (R06601, EC 3.5.2.17). Catalysed by 5-hydroxyisourate hydrolase: JJ691_27630.
4) 5-Hydroxy-2-oxo-4-ureido-2,5-dihydro-1H-imidazole-5-carboxylate <=> (S)-Allantoin. 5-Hydroxy-2-oxo-4-ureido-2,5-dihydro-1H-imidazole-5-carboxylate <=> (S)-Allantoin + CO2 (R06604, EC 4.1.1.97). Catalysed by 2-oxo-4-hydroxy-4-carboxy-5-ureidoimidazoline decarboxylase: JJ691_27620.
5) (S)-Allantoin <=> Allantoate. (S)-Allantoin + H2O <=> Allantoate (R02425, EC 3.5.2.5). Catalysed by allantoinase: allB (JJ691_27560).
6) Allantoate <=> Urea. Allantoate + H2O <=> (S)-Ureidoglycolate + Urea (R02422, EC 3.5.3.4). Catalysed by allantoicase: alc (JJ691_27550).

Pyrimidine deoxyribonucleotide biosynthesis, UDP => dTTP (module M00938, complete in this genome):
1) UDP <=> dUDP. Reaction R02018 (JJ691_12180, nrdA, JJ691_12190, nrdB), as in step 7 of module M00053.
2) dUDP <=> dUTP. Reaction R02331 (ndk_4), as in step 8 of module M00053.
3) dUTP <=> dUMP. dUTP + H2O <=> dUMP + Diphosphate (R02100, EC 3.6.1.23). Catalysed by dUTP diphosphatase: dut (JJ691_97640).
4) dUMP <=> dTMP. 5,10-Methylenetetrahydrofolate + dUMP + NADPH + H+ <=> Tetrahydrofolate + dTMP + NADP+ (R06613, EC 2.1.1.148). Catalysed by thymidylate synthase (FAD): thyX (JJ691_94190).
5) dTMP <=> dTDP. ATP + dTMP <=> ADP + dTDP (R02094, EC 2.7.4.9). Catalysed by dTMP kinase: tmk_1 (JJ691_74570), tmk_2 (JJ691_87410).
6) dTDP <=> dTTP. ATP + dTDP <=> ADP + dTTP (R02093, EC 2.7.4.6). Catalysed by nucleoside-diphosphate kinase: ndk_4.

Adenine ribonucleotide degradation, AMP => Urate (module M00958, complete in this genome):
1) AMP <=> IMP. Reaction R00181. No gene is listed for this step.
2) IMP <=> Inosine. IMP + H2O <=> Inosine + Orthophosphate (R01126, EC 3.1.3.5). Catalysed by 5'-nucleotidase: JJ691_27540, JJ691_75910; 5'-nucleotidase: nagD (JJ691_72390); 5'/3'-nucleotidase: surE (JJ691_87950).
3) From the substrate of step 1: AMP <=> Adenosine. AMP + H2O <=> Adenosine + Orthophosphate (R00183, EC 3.1.3.5). Catalysed by 5'-nucleotidase: JJ691_27540, JJ691_75910; 5'-nucleotidase: nagD; 5'/3'-nucleotidase: surE.
4) Adenosine <=> Inosine. Adenosine + H2O <=> Inosine + Ammonia (R01560, EC 3.5.4.4). Catalysed by adenosine deaminase: add_2 (JJ691_59740), add_3 (JJ691_86140); purine-nucleoside/S-methyl-5'-thioadenosine phosphorylase / adenosine deaminase: yfiH (JJ691_94930).
5) Inosine <=> Hypoxanthine. Inosine + Orthophosphate <=> Hypoxanthine + alpha-D-Ribose 1-phosphate (R01863, EC 2.4.2.1). Catalysed by purine-nucleoside phosphorylase: punA (JJ691_86410); purine-nucleoside/S-methyl-5'-thioadenosine phosphorylase / adenosine deaminase: yfiH.
6) Hypoxanthine <=> Xanthine. Hypoxanthine + NAD+ + H2O <=> Xanthine + NADH + H+ (R01768, EC 1.17.1.4). Catalysed by xanthine dehydrogenase YagR molybdenum-binding subunit: JJ691_06620, JJ691_40210; xanthine dehydrogenase YagS FAD-binding subunit: JJ691_06610, JJ691_40220; xanthine dehydrogenase YagT iron-sulfur-binding subunit: JJ691_06600, JJ691_40230.
7) Xanthine <=> Urate. Reaction R02103 (JJ691_06620, JJ691_40210, JJ691_06610, JJ691_40220, JJ691_06600, JJ691_40230), as in step 1 of module M00546.

Ornithine-ammonia cycle (module M00978, complete in this genome):
1) Ammonia <=> L-Glutamine. ATP + L-Glutamate + Ammonia <=> ADP + Orthophosphate + L-Glutamine (R00253, EC 6.3.1.2). Catalysed by glutamine synthetase: JJ691_54080, JJ691_58470, JJ691_59350, glnA (JJ691_66880), glnA2 (JJ691_67010).
2) L-Glutamine <=> Carbamoyl phosphate. 2 ATP + L-Glutamine + HCO3- + H2O <=> 2 ADP + Orthophosphate + L-Glutamate + Carbamoyl phosphate (R00575, EC 6.3.5.5). Catalysed by carbamoyl-phosphate synthase large subunit: carB (JJ691_45100); carbamoyl-phosphate synthase small subunit: carA (JJ691_45110).
3) Carbamoyl phosphate <=> L-Citrulline. Carbamoyl phosphate + L-Ornithine <=> Orthophosphate + L-Citrulline (R01398, EC 2.1.3.3). Catalysed by ornithine carbamoyltransferase: argF (JJ691_103830), JJ691_22590.
4) L-Citrulline <=> N-(L-Arginino)succinate. ATP + L-Citrulline + L-Aspartate <=> AMP + Diphosphate + N-(L-Arginino)succinate (R01954, EC 6.3.4.5). Catalysed by argininosuccinate synthase: argG_1 (JJ691_49740).
5) N-(L-Arginino)succinate <=> L-Arginine. N-(L-Arginino)succinate <=> Fumarate + L-Arginine (R01086, EC 4.3.2.1). Catalysed by argininosuccinate lyase: argH (JJ691_103890).
6) L-Arginine <=> CO2 + Ammonia. L-Arginine + 2 H2O <=> L-Ornithine + CO2 + 2 Ammonia (R13308, EC 3.5.3.27). Catalysed by arginine dihydrolase: JJ691_83380.

Guanine ribonucleotide biosynthesis, IMP => GDP,GTP (module M00050, complete in this genome):
1) IMP <=> Xanthosine 5'-phosphate. IMP + NAD+ + H2O <=> Xanthosine 5'-phosphate + NADH + H+ (R01130, EC 1.1.1.205). Catalysed by IMP dehydrogenase: guaB_2 (JJ691_84890), guaB_3 (JJ691_84900).
2) Xanthosine 5'-phosphate <=> GMP. ATP + Xanthosine 5'-phosphate + Ammonia <=> AMP + Diphosphate + GMP (R01230, EC 6.3.5.2). Catalysed by GMP synthase (glutamine-hydrolysing): guaA_2 (JJ691_84960). Alternatively: ATP + Xanthosine 5'-phosphate + L-Glutamine + H2O <=> AMP + Diphosphate + GMP + L-Glutamate (R01231, EC 6.3.5.2). Catalysed by GMP synthase (glutamine-hydrolysing): guaA_2.
3) GMP <=> GDP. ATP + GMP <=> ADP + GDP (R00332, EC 2.7.4.8). Catalysed by guanylate kinase: JJ691_45070.
4) GDP <=> GTP. ATP + GDP <=> ADP + GTP (R00330, EC 2.7.4.6). Catalysed by nucleoside-diphosphate kinase: ndk_4.

Pyrimidine ribonucleotide biosynthesis, UMP => UDP/UTP,CDP/CTP (module M00052, complete in this genome):
1) UMP <=> UDP. ATP + UMP <=> ADP + UDP (R00158, EC 2.7.4.22). Catalysed by uridylate kinase: JJ691_02390, pyrH (JJ691_93060).
2) UDP <=> UTP. ATP + UDP <=> ADP + UTP (R00156, EC 2.7.4.6). Catalysed by nucleoside-diphosphate kinase: ndk_4.
3) UTP <=> CTP. ATP + UTP + Ammonia <=> ADP + Orthophosphate + CTP (R00571, EC 6.3.4.2). Catalysed by CTP synthase: pyrG (JJ691_00200). Alternatively: ATP + UTP + L-Glutamine + H2O <=> ADP + Orthophosphate + CTP + L-Glutamate (R00573, EC 6.3.4.2). Catalysed by CTP synthase: pyrG.
4) CTP <=> CDP. ATP + CDP <=> ADP + CTP (R00570, EC 2.7.4.6). Catalysed by nucleoside-diphosphate kinase: ndk_4.

Ectoine biosynthesis, aspartate => ectoine (module M00033, complete in this genome):
1) L-Aspartate <=> 4-Phospho-L-aspartate. Reaction R00480 (lysC), as in step 1 of module M00016.
2) 4-Phospho-L-aspartate <=> L-Aspartate 4-semialdehyde. Reaction R02291 (JJ691_75200), as in step 2 of module M00016.
3) L-Aspartate 4-semialdehyde <=> L-2,4-Diaminobutanoate. L-Glutamate + L-Aspartate 4-semialdehyde <=> 2-Oxoglutarate + L-2,4-Diaminobutanoate (R06977, EC 2.6.1.76). Catalysed by diaminobutyrate-2-oxoglutarate transaminase: ectB_1 (JJ691_22700), ectB_2 (JJ691_55850).
4) L-2,4-Diaminobutanoate <=> N(gamma)-Acetyldiaminobutyrate. L-2,4-Diaminobutanoate + Acetyl-CoA <=> N(gamma)-Acetyldiaminobutyrate + CoA (R06978, EC 2.3.1.178). Catalysed by L-2,4-diaminobutyric acid acetyltransferase: ectA (JJ691_55860).
5) N(gamma)-Acetyldiaminobutyrate <=> Ectoine. N(gamma)-Acetyldiaminobutyrate <=> H2O + Ectoine (R06979, EC 4.2.1.108). Catalysed by L-ectoine synthase: ectC (JJ691_55840).

Pantothenate biosynthesis, valine/L-aspartate => pantothenate (module M00119, complete in this genome):
1) L-Valine <=> 3-Methyl-2-oxobutanoic acid. Reaction R01214 (JJ691_11550, JJ691_27030, ilvE), as in step 5 of module M00019.
2) 3-Methyl-2-oxobutanoic acid <=> 2-Dehydropantoate. 5,10-Methylenetetrahydrofolate + 3-Methyl-2-oxobutanoic acid + H2O <=> Tetrahydrofolate + 2-Dehydropantoate (R01226, EC 2.1.2.11). Catalysed by 3-methyl-2-oxobutanoate hydroxymethyltransferase: panB (JJ691_67050).
3) 2-Dehydropantoate <=> (R)-Pantoate. (R)-Pantoate + NADP+ <=> 2-Dehydropantoate + NADPH + H+ (R02472, EC 1.1.1.169). Catalysed by 2-dehydropantoate 2-reductase: JJ691_00790, apbA (JJ691_01550), JJ691_08830, JJ691_100990.
4) New starting compound: L-Aspartate <=> beta-Alanine. L-Aspartate <=> beta-Alanine + CO2 (R00489, EC 4.1.1.11, 4.1.1.15). Catalysed by aspartate 1-decarboxylase: panD_1 (JJ691_40600), panD_2 (JJ691_47770), panD_3 (JJ691_74210); glutamate decarboxylase: JJ691_80380.
5) (R)-Pantoate + beta-Alanine <=> Pantothenate. ATP + (R)-Pantoate + beta-Alanine <=> AMP + Diphosphate + Pantothenate (R02473, EC 6.3.2.1). Catalysed by pantoate--beta-alanine ligase: panC (JJ691_74220).

Coenzyme A biosynthesis, pantothenate => CoA (module M00120, complete in this genome):
1) Pantothenate <=> D-4'-Phosphopantothenate. ATP + Pantothenate <=> ADP + D-4'-Phosphopantothenate (R03018, EC 2.7.1.33). Catalysed by type I pantothenate kinase: coaA (JJ691_75710); type III pantothenate kinase: coaX (JJ691_74200).
2) D-4'-Phosphopantothenate <=> (R)-4'-Phosphopantothenoyl-L-cysteine. CTP + D-4'-Phosphopantothenate + L-Cysteine <=> CMP + Diphosphate + (R)-4'-Phosphopantothenoyl-L-cysteine (R04231, EC 6.3.2.5). Catalysed by phosphopantothenoylcysteine decarboxylase / phosphopantothenate---cysteine ligase: JJ691_45050.
3) (R)-4'-Phosphopantothenoyl-L-cysteine <=> Pantetheine 4'-phosphate. (R)-4'-Phosphopantothenoyl-L-cysteine <=> Pantetheine 4'-phosphate + CO2 (R03269, EC 4.1.1.36). Catalysed by phosphopantothenoylcysteine decarboxylase / phosphopantothenate---cysteine ligase: JJ691_45050.
4) Pantetheine 4'-phosphate <=> Dephospho-CoA. ATP + Pantetheine 4'-phosphate <=> Diphosphate + Dephospho-CoA (R03035, EC 2.7.7.3). Catalysed by pantetheine-phosphate adenylyltransferase: coaD (JJ691_92370).
5) Dephospho-CoA <=> CoA. ATP + Dephospho-CoA <=> ADP + CoA (R00130, EC 2.7.1.24). Catalysed by dephospho-CoA kinase: coaE_1 (JJ691_51960).

Biotin biosynthesis, pimeloyl-ACP/CoA => biotin (module M00123, complete in this genome):
1) Pimeloyl-[acyl-carrier protein] <=> 8-Amino-7-oxononanoate. Pimeloyl-[acyl-carrier protein] + L-Alanine <=> 8-Amino-7-oxononanoate + Acyl-carrier protein + CO2 (R10124, EC 2.3.1.47). Catalysed by 8-amino-7-oxononanoate synthase: bioF_2 (JJ691_93550).
2) New starting compound: Pimeloyl-CoA <=> 8-Amino-7-oxononanoate. Pimeloyl-CoA + L-Alanine <=> 8-Amino-7-oxononanoate + CoA + CO2 (R03210, EC 2.3.1.47). Catalysed by 8-amino-7-oxononanoate synthase: bioF_2.
3) 8-Amino-7-oxononanoate <=> 7,8-Diaminononanoate. S-Adenosyl-L-methionine + 8-Amino-7-oxononanoate <=> S-Adenosyl-4-methylthio-2-oxobutanoate + 7,8-Diaminononanoate (R03231, EC 2.6.1.62). Catalysed by adenosylmethionine---8-amino-7-oxononanoate aminotransferase: JJ691_95160.
4) 7,8-Diaminononanoate <=> Dethiobiotin. ATP + 7,8-Diaminononanoate + CO2 <=> ADP + Orthophosphate + Dethiobiotin (R03182, EC 6.3.3.3). Catalysed by dethiobiotin synthetase: bioD_2 (JJ691_95170).
5) Dethiobiotin <=> Biotin. Dethiobiotin + Sulfur donor + 2 S-Adenosyl-L-methionine + 2 e- + 2 H+ <=> Biotin + 2 L-Methionine + 2 5'-Deoxyadenosine (R01078, EC 2.8.1.6). Catalysed by biotin synthase: bioB (JJ691_95180).

Assimilatory sulfate reduction, sulfate => H2S (module M00176, complete in this genome):
1) Sulfate <=> Adenylyl sulfate. ATP + Sulfate <=> Diphosphate + Adenylyl sulfate (R00529, EC 2.7.7.4). Catalysed by bifunctional enzyme CysN/CysC: cysC_1 (JJ691_19350); sulfate adenylyltransferase subunit 1: JJ691_12600, cysN (JJ691_57520); sulfate adenylyltransferase subunit 2: JJ691_12590, cysD_1 (JJ691_19360), cysD_2 (JJ691_57510).
2) Adenylyl sulfate <=> 3'-Phosphoadenylyl sulfate. ATP + Adenylyl sulfate <=> ADP + 3'-Phosphoadenylyl sulfate (R00509, EC 2.7.1.25). Catalysed by adenylylsulfate kinase: cysC_2 (JJ691_42310); bifunctional enzyme CysN/CysC: cysC_1.
3) 3'-Phosphoadenylyl sulfate <=> Sulfite. Thioredoxin + 3'-Phosphoadenylyl sulfate <=> Thioredoxin disulfide + Sulfite + Adenosine 3',5'-bisphosphate (R02021, EC 1.8.4.8). Catalysed by phosphoadenosine phosphosulfate reductase: JJ691_12580, cysH (JJ691_57500).
4) Sulfite <=> Hydrogen sulfide. Hydrogen sulfide + 3 NADP+ + 3 H2O <=> Sulfite + 3 NADPH + 3 H+ (R00858, EC 1.8.1.2). Catalysed by sulfite reductase (NADPH) flavoprotein alpha-component: JJ691_02720. Alternatively: Hydrogen sulfide + 6 Oxidized ferredoxin + 3 H2O <=> Sulfite + 6 Reduced ferredoxin + 6 H+ (R00859, EC 1.8.7.1). Catalysed by sulfite reductase (ferredoxin): nirA (JJ691_57480).

Ergothioneine biosynthesis, bacteria, histidine => ergothioneine (module M01062, complete in this genome):
1) L-Glutamate + L-Cysteine <=> gamma-L-Glutamyl-L-cysteine. ATP + L-Glutamate + L-Cysteine <=> ADP + Orthophosphate + gamma-L-Glutamyl-L-cysteine (R00894, EC 6.3.2.2). Catalysed by glutamate---cysteine ligase: gshA_3 (JJ691_43100); glutamate---cysteine ligase / carboxylate-amine ligase: ybdK (JJ691_39480).
2) New starting compound: L-Histidine <=> Hercynine. L-Histidine + 3 S-Adenosyl-L-methionine + H+ <=> Hercynine + 3 S-Adenosyl-L-homocysteine (R01169, EC 2.1.1.44). Catalysed by L-histidine Nalpha-methyltransferase: egtD (JJ691_43070).
3) gamma-L-Glutamyl-L-cysteine + Hercynine <=> gamma-L-Glutamyl-S-(hercyn-2-yl)-L-cysteine S-oxide. Hercynine + gamma-L-Glutamyl-L-cysteine + Oxygen <=> gamma-L-Glutamyl-S-(hercyn-2-yl)-L-cysteine S-oxide + H2O (R11013, EC 1.14.99.50). Catalysed by gamma-glutamyl hercynylcysteine S-oxide synthase: egtB (JJ691_43090).
4) gamma-L-Glutamyl-S-(hercyn-2-yl)-L-cysteine S-oxide <=> S-(Hercyn-2-yl)-L-cysteine S-oxide. gamma-L-Glutamyl-S-(hercyn-2-yl)-L-cysteine S-oxide + H2O <=> S-(Hercyn-2-yl)-L-cysteine S-oxide + L-Glutamate (R11021, EC 3.5.1.118). Catalysed by gamma-glutamyl hercynylcysteine S-oxide hydrolase: egtC (JJ691_43080).
5) S-(Hercyn-2-yl)-L-cysteine S-oxide <=> Ergothioneine. S-(Hercyn-2-yl)-L-cysteine S-oxide + Reduced acceptor <=> Ergothioneine + Pyruvate + Ammonia + Acceptor (R11023, EC 4.4.1.36). Catalysed by hercynylcysteine S-oxide lyase: JJ691_02660.

Galactofuranan biosynthesis, decaprenyl phosphate + UDP-GlcNAc (+ dTDP-Rha/UDP-Galf) => GL-5 (module M00888, complete in this genome):
1) Decaprenol phosphate + UDP-N-acetyl-D-glucosamine <=> GlcNAc-pyrophosphoryldecaprenol. UDP-N-acetyl-D-glucosamine + Decaprenol phosphate <=> UMP + GlcNAc-pyrophosphoryldecaprenol (R12075, EC 2.7.8.35). Catalysed by UDP-GlcNAc:undecaprenyl-phosphate/decaprenyl-phosphate GlcNAc-1-phosphate transferase: rfe (JJ691_89890).
2) GlcNAc-pyrophosphoryldecaprenol + dTDP-L-rhamnose <=> Rhamnosyl-N-acetyl-glucosaminyl-decaprenyl diphosphate. dTDP-L-rhamnose + GlcNAc-pyrophosphoryldecaprenol <=> dTDP + Rhamnosyl-N-acetyl-glucosaminyl-decaprenyl diphosphate (R12077, EC 2.4.1.289). Catalysed by N-acetylglucosaminyl-diphospho-decaprenol L-rhamnosyltransferase: JJ691_87130.
3) Rhamnosyl-N-acetyl-glucosaminyl-decaprenyl diphosphate + UDP-alpha-D-galactofuranose <=> Glycolipid 3. UDP-alpha-D-galactofuranose + Rhamnosyl-N-acetyl-glucosaminyl-decaprenyl diphosphate <=> UDP + Glycolipid 3 (R12078, EC 2.4.1.287). Catalysed by rhamnopyranosyl-N-acetylglucosaminyl-diphospho-decaprenol beta-1,3/1,4-galactofuranosyltransferase: JJ691_76000.
4) Glycolipid 3 <=> Glycolipid 4. UDP-alpha-D-galactofuranose + Glycolipid 3 <=> UDP + Glycolipid 4 (R12079, EC 2.4.1.287). Catalysed by rhamnopyranosyl-N-acetylglucosaminyl-diphospho-decaprenol beta-1,3/1,4-galactofuranosyltransferase: JJ691_76000.
5) Glycolipid 4 <=> Glycolipid 5. UDP-alpha-D-galactofuranose + Glycolipid 4 <=> UDP + Glycolipid 5 (R12080, EC 2.4.1.288). Catalysed by galactofuranosylgalactofuranosylrhamnosyl-N-acetylglucosaminyl-diphospho-decaprenol beta-1,5/1,6-galactofuranosyltransferase: JJ691_76060.

GABA (gamma-Aminobutyrate) shunt (module M00027, complete in this genome):
1) L-Glutamate <=> 4-Aminobutanoate. L-Glutamate <=> 4-Aminobutanoate + CO2 (R00261, EC 4.1.1.15). Catalysed by glutamate decarboxylase: JJ691_80380.
2) 4-Aminobutanoate <=> Succinate semialdehyde. 4-Aminobutanoate + 2-Oxoglutarate <=> Succinate semialdehyde + L-Glutamate (R01648, EC 2.6.1.19). Catalysed by 4-aminobutyrate aminotransferase: gabT_2 (JJ691_12160), JJ691_51580; 4-aminobutyrate aminotransferase / (S)-3-amino-2-methylpropionate transaminase / 5-aminovalerate transaminase: gabT_1 (JJ691_04910).
3) Succinate semialdehyde <=> Succinate. Succinate semialdehyde + NAD+ + H2O <=> Succinate + NADH + H+ (R00713, EC 1.2.1.16). Catalysed by succinate-semialdehyde dehydrogenase / glutarate-semialdehyde dehydrogenase: gabD2 (JJ691_20340), gabD_1 (JJ691_23850), betB_2 (JJ691_33880), gabD_2 (JJ691_38220), JJ691_43560, JJ691_46970. Alternatively: Succinate semialdehyde + NADP+ + H2O <=> Succinate + NADPH + H+ (R00714, EC 1.2.1.16, 1.2.1.79). Catalysed by succinate-semialdehyde dehydrogenase / glutarate-semialdehyde dehydrogenase: gabD2, gabD_1, betB_2, gabD_2, JJ691_43560, JJ691_46970.

Adenine ribonucleotide biosynthesis, IMP => ADP,ATP (module M00049, complete in this genome):
1) IMP <=> N6-(1,2-Dicarboxyethyl)-AMP. GTP + IMP + L-Aspartate <=> GDP + Orthophosphate + N6-(1,2-Dicarboxyethyl)-AMP (R01135, EC 6.3.4.4). Catalysed by adenylosuccinate synthase: JJ691_66470, purA (JJ691_80010).
2) N6-(1,2-Dicarboxyethyl)-AMP <=> AMP. N6-(1,2-Dicarboxyethyl)-AMP <=> Fumarate + AMP (R01083, EC 4.3.2.2). Catalysed by adenylosuccinate lyase: JJ691_80240.
3) AMP <=> ADP. ATP + AMP <=> 2 ADP (R00127, EC 2.7.4.3). Catalysed by adenylate kinase: adk (JJ691_84350).
4) ADP <=> ATP. ATP + NDP <=> ADP + Nucleoside triphosphate (R00331, EC 2.7.4.6). Catalysed by nucleoside-diphosphate kinase: ndk_4.

Entner-Doudoroff pathway, glucose-6P => glyceraldehyde-3P + pyruvate (module M00008, complete in this genome):
1) beta-D-Glucose 6-phosphate <=> D-Glucono-1,5-lactone 6-phosphate. Reaction R02736 (zwf, JJ691_66140), as in step 1 of module M00004.
2) D-Glucono-1,5-lactone 6-phosphate <=> 6-Phospho-D-gluconate. Reaction R02035 (pgl, JJ691_08170, JJ691_51760), as in step 2 of module M00004.
3) 6-Phospho-D-gluconate <=> 2-Dehydro-3-deoxy-6-phospho-D-gluconate. 6-Phospho-D-gluconate <=> 2-Dehydro-3-deoxy-6-phospho-D-gluconate + H2O (R02036, EC 4.2.1.12). Catalysed by phosphogluconate dehydratase: edd (JJ691_99020).
4) 2-Dehydro-3-deoxy-6-phospho-D-gluconate <=> D-Glyceraldehyde 3-phosphate + Pyruvate (R05605, EC 4.1.2.14). Catalysed by 2-dehydro-3-deoxyphosphogluconate aldolase / (4S)-4-hydroxy-2-oxoglutarate aldolase: JJ691_39020, eda (JJ691_99010).

UDP-Glc biosynthesis, Glc => UDP-Glc (module M00549, complete in this genome):
1) alpha-D-Glucose <=> alpha-D-Glucose 6-phosphate. Reaction R01786 (glk_1, JJ691_78860, glk_2), as in step 1 of module M00001. Alternatively: Reaction R02189 (ppgK), as in step 1 of module M00001.
2) alpha-D-Glucose 6-phosphate <=> D-Glucose 1-phosphate. D-Glucose 1-phosphate <=> alpha-D-Glucose 6-phosphate (R00959, EC 5.4.2.2). Catalysed by phosphoglucomutase: JJ691_98550.
3) D-Glucose 1-phosphate <=> UDP-glucose. UTP + D-Glucose 1-phosphate <=> Diphosphate + UDP-glucose (R00289, EC 2.7.7.9). Catalysed by UTP--glucose-1-phosphate uridylyltransferase: galU (JJ691_70710).

Glycine cleavage system (module M00621, complete in this genome):
1) Glycine + Lipoylprotein <=> [Protein]-S8-aminomethyldihydrolipoyllysine + CO2 (R03425, EC 1.4.4.2). Catalysed by glycine cleavage system P protein (glycine dehydrogenase): gcvP (JJ691_40080).
2) [Protein]-S8-aminomethyldihydrolipoyllysine + Tetrahydrofolate <=> Dihydrolipoylprotein + 5,10-Methylenetetrahydrofolate + Ammonia (R04125, EC 2.1.2.10). Catalysed by glycine cleavage system T protein (aminomethyltransferase): gcvT (JJ691_85270).
3) Dihydrolipoylprotein <=> Lipoylprotein. Dihydrolipoylprotein + NAD+ <=> Lipoylprotein + NADH + H+ (R03815, EC 1.8.1.4). Catalysed by dihydrolipoyl dehydrogenase: pdhD_2, pdhD_4.
